nitrate reduction X (dissimilatory, periplasmic) in an organism or community that the file does not name
Subsystem of output_orthofinder_from_ec042 (PaulineGHG/aucomana), a genome-scale metabolic model of an organism or community that the file does not name. It holds 3 reactions and 14 genes.

- nitrate + 2 a reduced [NapC protein] + 2 H+ => H2O + 2 an oxidized [NapC protein] + nitrite in the extracellular. cytochrome c-type protein, encoded by (ECIAI1_2289) or (ECIAI1_1468) or (ECIAI1_1247) or (ECIAI1_1469) or (ECIAI1_1471) or (ECIAI1_1039) or (ECIAI1_1470) or (ECIAI1_2284) or (ECIAI1_1960) or (ECIAI1_4305).
- an ubiquinol [cytosol] + 2 an oxidized [NapC protein] [extracellular] => a ubiquinone [cytosol] + 2 H+ [extracellular] + 2 a reduced [NapC protein] [extracellular]. ferredoxin-type protein NapH, encoded by ECIAI1_2286.
- a ubiquinone + sn-glycerol 3-phosphate => an ubiquinol + glycerone phosphate in the cytosol. sn-glycerol 3-phosphate:ubiquinone oxidoreductase, encoded by (ECIAI1_2319) or (ECIAI1_3569) or (ECIAI1_2320).

Genes: ECIAI1_2289, ECIAI1_1468, ECIAI1_1247, ECIAI1_1469, ECIAI1_1471, ECIAI1_1039, ECIAI1_1470, ECIAI1_2284, ECIAI1_1960, ECIAI1_4305, ECIAI1_2286, ECIAI1_2319, ECIAI1_3569, ECIAI1_2320